One subsystem of Klebsiella_SEED_model (itsamit/GCM), a genome-scale metabolic model of an organism or community that the file does not name: 7 reactions and 10 genes.
The model file names no subsystems; reactions are grouped by the subsystem or pathway that their identifiers have in BiGG, VMH, KEGG or MetaCyc, so a group may be only a fragment of its pathway.

1. N-Acetyl-beta-alanine amidohydrolase, EC 3.5.1.21
   H2O + N-Acetyl-beta-alanine ⇌ Acetate + beta-Alanine  (cytosol_0)
   Genes: fig|6666666.1000593.peg.4536 or fig|6666666.1000593.peg.2431

2. beta alanine 2 oxoglutarate aminotransferase, EC 2.6.1.19, 2.6.1.55
   2-Oxoglutarate + beta-Alanine ⇌ L-Glutamate + 3-Oxopropanoate  (cytosol_0)
   Genes: fig|6666666.1000593.peg.793

3. 3-hydroxypropanoate:NAD+ oxidoreductase, EC 1.1.1.59
   NAD + Hydracrylic acid ⇌ NADH + H+ + 3-Oxopropanoate  (cytosol_0)
   Genes: fig|6666666.1000593.peg.3549

4. Pantoate beta alanine ligase AMP forming, EC 6.3.2.1
   ATP + beta-Alanine + Pantoate → PPi + AMP + 2 H+ + PAN  (cytosol_0)
   Genes: fig|6666666.1000593.peg.145

5. 3-Hydroxypropionyl-CoA hydro-lyase, EC 4.2.1.116, 4.2.1.17
   3-Hydroxypropanoyl-CoA ⇌ H2O + Acrylyl-CoA  (cytosol_0)
   Genes: fig|6666666.1000593.peg.739 or fig|6666666.1000593.peg.4490 or fig|6666666.1000593.peg.3934

6. beta alanyl CoA ammonia lyase acryloyl CoA forming, EC 4.3.1.6
   beta-Alanyl-CoA ⇌ NH3 + Acrylyl-CoA  (cytosol_0)
   Genes: fig|6666666.1000593.peg.841

7. L aspartate 1 carboxy lyase beta alanine forming, EC 4.1.1.11, 4.1.1.15
   L-Aspartate + H+ → CO2 + beta-Alanine  (cytosol_0)
   Genes: fig|6666666.1000593.peg.146

Genes: fig|6666666.1000593.peg.4536, fig|6666666.1000593.peg.2431, fig|6666666.1000593.peg.739, fig|6666666.1000593.peg.4490, fig|6666666.1000593.peg.3934, fig|6666666.1000593.peg.793, fig|6666666.1000593.peg.841, fig|6666666.1000593.peg.3549, fig|6666666.1000593.peg.146, fig|6666666.1000593.peg.145

Subsystem: beta-Alanine metabolism